Cardiolipin Biosynthesis CL(i-12:0/i-17:0/i-14:0/a-17:0) (SMP0052825, PW053733)

Organism: Homo sapiens
Category: Disease

Steps
1. NADH + Dihydroxyacetone phosphate + Hydrogen Ion => NAD + Glycerol 3-phosphate; enzyme: Glycerol-3-phosphate dehydrogenase [NAD(+)], cytoplasmic (GPD1)
2. Isododecanoyl-CoA + Glycerol 3-phosphate => Coenzyme A + LPA(i-12:0/0:0); enzyme: Glycerol-3-phosphate acyltransferase 1, mitochondrial (GPAM)
3. LPA(i-12:0/0:0) + Isoheptadecanoyl-CoA => Coenzyme A + PA(i-12:0/i-17:0); enzyme: 1-acyl-sn-glycerol-3-phosphate acyltransferase epsilon (AGPAT5)
4. Cytidine triphosphate + PA(i-12:0/i-17:0) => CDP-DG(i-12:0/i-17:0) + Pyrophosphate; enzyme: Phosphatidate cytidylyltransferase 2 (CDS2); EC 2.7.7.41
5. CDP-DG(i-12:0/i-17:0) + Glycerol 3-phosphate => Cytidine monophosphate + PGP(i-12:0/i-17:0); enzyme: CDP-diacylglycerol--glycerol-3-phosphate 3-phosphatidyltransferase, mitochondrial (PGS1); EC 2.7.8.5
6. PGP(i-12:0/i-17:0) + Water => PG(i-12:0/i-17:0) + Phosphate; enzyme: Phosphatidylglycerophosphatase and protein-tyrosine phosphatase 1 (PTPMT1)
7. CDP-DG(i-14:0/a-17:0) + PG(i-12:0/i-17:0) => Cytidine monophosphate + CL(i-12:0/i-17:0/i-14:0/a-17:0); enzyme: Cardiolipin synthase (CRLS1)

Linked pathways
Glycolysis via Dihydroxyacetone phosphate

Proteins
Phosphatidate cytidylyltransferase 2 (CDS2, O95674); Cardiolipin synthase (CRLS1, Q9UJA2); CDP-diacylglycerol--glycerol-3-phosphate 3-phosphatidyltransferase, mitochondrial (PGS1, Q32NB8); Glycerol-3-phosphate acyltransferase 1, mitochondrial (GPAM, Q9HCL2); Glycerol-3-phosphate dehydrogenase [NAD(+)], cytoplasmic (GPD1, P21695); Phosphatidylglycerophosphatase and protein-tyrosine phosphatase 1 (PTPMT1, Q8WUK0); 1-acyl-sn-glycerol-3-phosphate acyltransferase epsilon (AGPAT5, Q9NUQ2)

Metabolites
CDP-DG(i-12:0/i-17:0); CDP-DG(i-14:0/a-17:0); CL(i-12:0/i-17:0/i-14:0/a-17:0); Coenzyme A; Cytidine monophosphate; Cytidine triphosphate; Dihydroxyacetone phosphate; Glycerol 3-phosphate; Hydrogen Ion; Isododecanoyl-CoA; Isoheptadecanoyl-CoA; LPA(i-12:0/0:0); NAD; NADH; PA(i-12:0/i-17:0); PG(i-12:0/i-17:0); PGP(i-12:0/i-17:0); Phosphate; Pyrophosphate; Water

Description
Cardiolipin (CL) is an important component of the inner mitochondrial membrane where it constitutes about 20% of the total lipid composition. It is essential for the optimal function of numerous enzymes that are involved in mitochondrial energy metabolism. (Wikipedia) Cardiolipin biosynthesis occurs mainly in the mitochondria, but there also exists an alternative synthesis route for CDP-diacylglycerol that takes place in the endoplasmic reticulum. This second route may supplement this pathway. All membrane-localized enzymes are coloured dark green in the image. First, dihydroxyacetone phosphate (or glycerone phosphate) from glycolysis is used by the cytosolic enzyme glycerol-3-phosphate dehydrogenase [NAD(+)] to synthesize sn-glycerol 3-phosphate. Second, the mitochondrial outer membrane enzyme glycerol-3-phosphate acyltransferase esterifies an acyl-group to the sn-1 position of sn-glycerol 3-phosphate to form 1-acyl-sn-glycerol 3-phosphate (lysophosphatidic acid or LPA). Third, the enzyme 1-acyl-sn-glycerol-3-phosphate acyltransferase converts LPA into phosphatidic acid (PA or 1,2-diacyl-sn-glycerol 3-phosphate) by esterifying an acyl-group to the sn-2 position of the glycerol backbone. PA is then transferred to the inner mitochondrial membrane to continue cardiolipin synthesis. Fourth, magnesium-dependent phosphatidate cytidylyltransferase catalyzes the conversion of PA into CDP-diacylglycerol. Fifth, CDP-diacylglycerol--glycerol-3-phosphate 3-phosphatidyltransferase synthesizes phosphatidylglycerophosphate (PGP). Sixth, phosphatidylglycerophosphatase and protein-tyrosine phosphatase dephosphorylates PGP to form phosphatidylglycerol (PG). Last, cardiolipin synthase catalyzes the synthesis of cardiolipin by transferring a phosphatidyl group from a second CDP-diacylglycerol to PG. It requires a divalent metal cation cofactor. Newly synthesized cardiolipins undergo remodeling, a process carried out by the enzyme tafazzin. A mutated tafazzin gene disrupts this post-synthetic remodeling and causes Barth syndrome (BTHS), an X-linked human disease (PMID: 16973164). BTHS patients seem to lack acyl specificity and consequently, many potential cardiolipin species can exist (PMID: 16226238).

References
PMID 16678169, PMID 21173190, PMID 22409430, PMID 18238778, PMID 16460752, PMID 24549054, PMID 7772607, PMID 14702039, PMID 17974005